Metabolic pathways - Anopheles funestus (African malaria mosquito) (part 1 of 9)
KEGG pathway afun01100
Organism: Anopheles funestus (African malaria mosquito) (Eukaryotes > Animals > Insects > Diptera)
The steps and any description are KEGG's general ones. This genome's genes are matched to them by orthology.
Class: Pathway map

Fatty acid biosynthesis, elongation (module M00083, complete in this genome)
1. Acetyl-[acyl-carrier protein] + Malonyl-[acyl-carrier protein] <=> Acetoacetyl-[acp]. Acetyl-[acyl-carrier protein] + Malonyl-[acyl-carrier protein] <=> Acetoacetyl-[acp] + CO2 + Acyl-carrier protein (R04355, EC 2.3.1.179, 2.3.1.85). Catalysed by fatty acid synthase, animal type: FASN3 (125760874), 125761106, 125761107, FASN1 (125763888); 3-oxoacyl-[acyl-carrier-protein] synthase II: 125775071.
2. Acetoacetyl-[acp] <=> (3R)-3-Hydroxybutanoyl-[acyl-carrier protein]. (3R)-3-Hydroxybutanoyl-[acyl-carrier protein] + NADP+ <=> Acetoacetyl-[acp] + NADPH + H+ (R04533, EC 2.3.1.85). Catalysed by fatty acid synthase, animal type: FASN3, 125761106, 125761107, FASN1.
3. (3R)-3-Hydroxybutanoyl-[acyl-carrier protein] <=> But-2-enoyl-[acyl-carrier protein]. (3R)-3-Hydroxybutanoyl-[acyl-carrier protein] <=> But-2-enoyl-[acyl-carrier protein] + H2O (R04428, EC 2.3.1.85). Catalysed by fatty acid synthase, animal type: FASN3, 125761106, 125761107, FASN1.
4. But-2-enoyl-[acyl-carrier protein] <=> Butyryl-[acp]. Butyryl-[acp] + NADP+ <=> But-2-enoyl-[acyl-carrier protein] + NADPH + H+ (R04430, EC 2.3.1.85, 1.3.1.-). Catalysed by fatty acid synthase, animal type: FASN3, 125761106, 125761107, FASN1; mitochondrial enoyl-[acyl-carrier protein] reductase / trans-2-enoyl-CoA reductase: 125770224.
5. Butyryl-[acp] + Malonyl-[acyl-carrier protein] <=> 3-Oxohexanoyl-[acp]. Butyryl-[acp] + Malonyl-[acyl-carrier protein] <=> 3-Oxohexanoyl-[acp] + CO2 + Acyl-carrier protein (R04952, EC 2.3.1.179, 2.3.1.85). Catalysed by fatty acid synthase, animal type: FASN3, 125761106, 125761107, FASN1; 3-oxoacyl-[acyl-carrier-protein] synthase II: 125775071.
6. 3-Oxohexanoyl-[acp] <=> (3R)-3-Hydroxyhexanoyl-[acyl-carrier protein]. (3R)-3-Hydroxyhexanoyl-[acyl-carrier protein] + NADP+ <=> 3-Oxohexanoyl-[acp] + NADPH + H+ (R04953, EC 2.3.1.85). Catalysed by fatty acid synthase, animal type: FASN3, 125761106, 125761107, FASN1.
7. (3R)-3-Hydroxyhexanoyl-[acyl-carrier protein] <=> trans-Hex-2-enoyl-[acp]. (3R)-3-Hydroxyhexanoyl-[acyl-carrier protein] <=> trans-Hex-2-enoyl-[acp] + H2O (R04954, EC 2.3.1.85). Catalysed by fatty acid synthase, animal type: FASN3, 125761106, 125761107, FASN1.
8. trans-Hex-2-enoyl-[acp] <=> Hexanoyl-[acp]. Hexanoyl-[acp] + NADP+ <=> trans-Hex-2-enoyl-[acp] + NADPH + H+ (R04956, EC 2.3.1.85, 1.3.1.-). Catalysed by fatty acid synthase, animal type: FASN3, 125761106, 125761107, FASN1; mitochondrial enoyl-[acyl-carrier protein] reductase / trans-2-enoyl-CoA reductase: 125770224.
9. Hexanoyl-[acp] + Malonyl-[acyl-carrier protein] <=> 3-Oxooctanoyl-[acp]. Hexanoyl-[acp] + Malonyl-[acyl-carrier protein] <=> 3-Oxooctanoyl-[acp] + CO2 + Acyl-carrier protein (R04957, EC 2.3.1.179, 2.3.1.85). Catalysed by fatty acid synthase, animal type: FASN3, 125761106, 125761107, FASN1; 3-oxoacyl-[acyl-carrier-protein] synthase II: 125775071.
10. 3-Oxooctanoyl-[acp] <=> (3R)-3-Hydroxyoctanoyl-[acyl-carrier protein]. (3R)-3-Hydroxyoctanoyl-[acyl-carrier protein] + NADP+ <=> 3-Oxooctanoyl-[acp] + NADPH + H+ (R04536, EC 2.3.1.85). Catalysed by fatty acid synthase, animal type: FASN3, 125761106, 125761107, FASN1.
11. (3R)-3-Hydroxyoctanoyl-[acyl-carrier protein] <=> trans-Oct-2-enoyl-[acp]. (3R)-3-Hydroxyoctanoyl-[acyl-carrier protein] <=> trans-Oct-2-enoyl-[acp] + H2O (R04537, EC 2.3.1.85). Catalysed by fatty acid synthase, animal type: FASN3, 125761106, 125761107, FASN1.
12. trans-Oct-2-enoyl-[acp] <=> Octanoyl-[acp]. Octanoyl-[acp] + NADP+ <=> trans-Oct-2-enoyl-[acp] + NADPH + H+ (R04959, EC 2.3.1.85, 1.3.1.-). Catalysed by fatty acid synthase, animal type: FASN3, 125761106, 125761107, FASN1; mitochondrial enoyl-[acyl-carrier protein] reductase / trans-2-enoyl-CoA reductase: 125770224.
13. Octanoyl-[acp] + Malonyl-[acyl-carrier protein] <=> 3-Oxodecanoyl-[acp]. Octanoyl-[acp] + Malonyl-[acyl-carrier protein] <=> 3-Oxodecanoyl-[acp] + CO2 + Acyl-carrier protein (R04960, EC 2.3.1.179, 2.3.1.85). Catalysed by fatty acid synthase, animal type: FASN3, 125761106, 125761107, FASN1; 3-oxoacyl-[acyl-carrier-protein] synthase II: 125775071.
14. 3-Oxodecanoyl-[acp] <=> (3R)-3-Hydroxydecanoyl-[acyl-carrier protein]. (3R)-3-Hydroxydecanoyl-[acyl-carrier protein] + NADP+ <=> 3-Oxodecanoyl-[acp] + NADPH (R04534, EC 2.3.1.85). Catalysed by fatty acid synthase, animal type: FASN3, 125761106, 125761107, FASN1.
15. (3R)-3-Hydroxydecanoyl-[acyl-carrier protein] <=> trans-Dec-2-enoyl-[acp]. (3R)-3-Hydroxydecanoyl-[acyl-carrier protein] <=> trans-Dec-2-enoyl-[acp] + H2O (R04535, EC 2.3.1.85). Catalysed by fatty acid synthase, animal type: FASN3, 125761106, 125761107, FASN1.
16. trans-Dec-2-enoyl-[acp] <=> Decanoyl-[acp]. Decanoyl-[acp] + NADP+ <=> trans-Dec-2-enoyl-[acp] + NADPH + H+ (R04962, EC 2.3.1.85, 1.3.1.-). Catalysed by fatty acid synthase, animal type: FASN3, 125761106, 125761107, FASN1; mitochondrial enoyl-[acyl-carrier protein] reductase / trans-2-enoyl-CoA reductase: 125770224.
17. Decanoyl-[acp] + Malonyl-[acyl-carrier protein] <=> 3-Oxododecanoyl-[acp]. Decanoyl-[acp] + Malonyl-[acyl-carrier protein] <=> 3-Oxododecanoyl-[acp] + CO2 + Acyl-carrier protein (R04963, EC 2.3.1.179, 2.3.1.85). Catalysed by fatty acid synthase, animal type: FASN3, 125761106, 125761107, FASN1; 3-oxoacyl-[acyl-carrier-protein] synthase II: 125775071.
18. 3-Oxododecanoyl-[acp] <=> (3R)-3-Hydroxydodecanoyl-[acyl-carrier protein]. (3R)-3-Hydroxydodecanoyl-[acyl-carrier protein] + NADP+ <=> 3-Oxododecanoyl-[acp] + NADPH + H+ (R04964, EC 2.3.1.85). Catalysed by fatty acid synthase, animal type: FASN3, 125761106, 125761107, FASN1.
19. (3R)-3-Hydroxydodecanoyl-[acyl-carrier protein] <=> trans-Dodec-2-enoyl-[acp]. (3R)-3-Hydroxydodecanoyl-[acyl-carrier protein] <=> trans-Dodec-2-enoyl-[acp] + H2O (R04965, EC 2.3.1.85). Catalysed by fatty acid synthase, animal type: FASN3, 125761106, 125761107, FASN1.
20. trans-Dodec-2-enoyl-[acp] <=> Dodecanoyl-[acyl-carrier protein]. Dodecanoyl-[acyl-carrier protein] + NADP+ <=> trans-Dodec-2-enoyl-[acp] + NADPH + H+ (R04725, EC 2.3.1.85, 1.3.1.-). Catalysed by fatty acid synthase, animal type: FASN3, 125761106, 125761107, FASN1; mitochondrial enoyl-[acyl-carrier protein] reductase / trans-2-enoyl-CoA reductase: 125770224.
21. Dodecanoyl-[acyl-carrier protein] + Malonyl-[acyl-carrier protein] <=> 3-Oxotetradecanoyl-[acp]. Dodecanoyl-[acyl-carrier protein] + Malonyl-[acyl-carrier protein] <=> 3-Oxotetradecanoyl-[acp] + CO2 + Acyl-carrier protein (R04726, EC 2.3.1.179, 2.3.1.85). Catalysed by fatty acid synthase, animal type: FASN3, 125761106, 125761107, FASN1; 3-oxoacyl-[acyl-carrier-protein] synthase II: 125775071.
22. 3-Oxotetradecanoyl-[acp] <=> (3R)-3-Hydroxytetradecanoyl-[acyl-carrier protein]. (3R)-3-Hydroxytetradecanoyl-[acyl-carrier protein] + NADP+ <=> 3-Oxotetradecanoyl-[acp] + NADPH + H+ (R04566, EC 2.3.1.85). Catalysed by fatty acid synthase, animal type: FASN3, 125761106, 125761107, FASN1.
23. (3R)-3-Hydroxytetradecanoyl-[acyl-carrier protein] <=> trans-Tetradec-2-enoyl-[acp]. (3R)-3-Hydroxytetradecanoyl-[acyl-carrier protein] <=> trans-Tetradec-2-enoyl-[acp] + H2O (R04568, EC 2.3.1.85). Catalysed by fatty acid synthase, animal type: FASN3, 125761106, 125761107, FASN1.
24. trans-Tetradec-2-enoyl-[acp] <=> Tetradecanoyl-[acp]. Tetradecanoyl-[acp] + NADP+ <=> trans-Tetradec-2-enoyl-[acp] + NADPH + H+ (R04967, EC 2.3.1.85, 1.3.1.-). Catalysed by fatty acid synthase, animal type: FASN3, 125761106, 125761107, FASN1; mitochondrial enoyl-[acyl-carrier protein] reductase / trans-2-enoyl-CoA reductase: 125770224.
25. Tetradecanoyl-[acp] + Malonyl-[acyl-carrier protein] <=> 3-Oxohexadecanoyl-[acp]. Tetradecanoyl-[acp] + Malonyl-[acyl-carrier protein] <=> 3-Oxohexadecanoyl-[acp] + CO2 + Acyl-carrier protein (R04968, EC 2.3.1.179, 2.3.1.85). Catalysed by fatty acid synthase, animal type: FASN3, 125761106, 125761107, FASN1; 3-oxoacyl-[acyl-carrier-protein] synthase II: 125775071.
26. 3-Oxohexadecanoyl-[acp] <=> (3R)-3-Hydroxypalmitoyl-[acyl-carrier protein]. (3R)-3-Hydroxypalmitoyl-[acyl-carrier protein] + NADP+ <=> 3-Oxohexadecanoyl-[acp] + NADPH + H+ (R04543, EC 2.3.1.85). Catalysed by fatty acid synthase, animal type: FASN3, 125761106, 125761107, FASN1.
27. (3R)-3-Hydroxypalmitoyl-[acyl-carrier protein] <=> trans-Hexadec-2-enoyl-[acp]. (3R)-3-Hydroxypalmitoyl-[acyl-carrier protein] <=> trans-Hexadec-2-enoyl-[acp] + H2O (R04544, EC 2.3.1.85). Catalysed by fatty acid synthase, animal type: FASN3, 125761106, 125761107, FASN1.
28. trans-Hexadec-2-enoyl-[acp] <=> Hexadecanoyl-[acp]. Hexadecanoyl-[acp] + NADP+ <=> trans-Hexadec-2-enoyl-[acp] + NADPH + H+ (R04970, EC 2.3.1.85, 1.3.1.-). Catalysed by fatty acid synthase, animal type: FASN3, 125761106, 125761107, FASN1; mitochondrial enoyl-[acyl-carrier protein] reductase / trans-2-enoyl-CoA reductase: 125770224.

beta-Oxidation (module M00087, complete in this genome)
1. Palmitoyl-CoA <=> trans-Hexadec-2-enoyl-CoA. Palmitoyl-CoA + FAD <=> trans-Hexadec-2-enoyl-CoA + FADH2 (R01279, EC 1.3.3.6, 1.3.8.7, 1.3.8.9). Catalysed by acyl-CoA oxidase: 125766203, Acox3 (125766228), 125767963, 125767964, 125770015; acyl-CoA dehydrogenase: Mcad (125772149); very long chain acyl-CoA dehydrogenase: 125766327, 125766329, 125766330, 125766331.
2. trans-Hexadec-2-enoyl-CoA <=> (S)-3-Hydroxyhexadecanoyl-CoA. (S)-3-Hydroxyhexadecanoyl-CoA <=> trans-Hexadec-2-enoyl-CoA + H2O (R04738, EC 4.2.1.17). Catalysed by enoyl-CoA hydratase: Echs1 (125770248); enoyl-CoA hydratase / long-chain 3-hydroxyacyl-CoA dehydrogenase: Mtpalpha (125761799).
3. (S)-3-Hydroxyhexadecanoyl-CoA <=> 3-Oxopalmitoyl-CoA. (S)-3-Hydroxyhexadecanoyl-CoA + NAD+ <=> 3-Oxopalmitoyl-CoA + NADH + H+ (R04737, EC 1.1.1.211, 1.1.1.35). Catalysed by 3-hydroxyacyl-CoA dehydrogenase: 125770920; enoyl-CoA hydratase / long-chain 3-hydroxyacyl-CoA dehydrogenase: Mtpalpha.
4. 3-Oxopalmitoyl-CoA <=> Tetradecanoyl-CoA + Acetyl-CoA. Tetradecanoyl-CoA + Acetyl-CoA <=> CoA + 3-Oxopalmitoyl-CoA (R03991, EC 2.3.1.16). Catalysed by acetyl-CoA acyltransferase 2: yip2 (125768874); acetyl-CoA acyltransferase: Mtpbeta (125770201).
5. Tetradecanoyl-CoA <=> trans-Tetradec-2-enoyl-CoA. Tetradecanoyl-CoA + FAD <=> trans-Tetradec-2-enoyl-CoA + FADH2 (R03990, EC 1.3.3.6, 1.3.8.7, 1.3.8.9). Catalysed by acyl-CoA oxidase: 125766203, Acox3, 125767963, 125767964, 125770015; acyl-CoA dehydrogenase: Mcad; very long chain acyl-CoA dehydrogenase: 125766327, 125766329, 125766330, 125766331.
6. trans-Tetradec-2-enoyl-CoA <=> (S)-3-Hydroxytetradecanoyl-CoA. (S)-3-Hydroxytetradecanoyl-CoA <=> trans-Tetradec-2-enoyl-CoA + H2O (R04740, EC 4.2.1.17). Catalysed by enoyl-CoA hydratase: Echs1; enoyl-CoA hydratase / long-chain 3-hydroxyacyl-CoA dehydrogenase: Mtpalpha.
7. (S)-3-Hydroxytetradecanoyl-CoA <=> 3-Oxotetradecanoyl-CoA. (S)-3-Hydroxytetradecanoyl-CoA + NAD+ <=> 3-Oxotetradecanoyl-CoA + NADH (R04739, EC 1.1.1.211, 1.1.1.35). Catalysed by 3-hydroxyacyl-CoA dehydrogenase: 125770920; enoyl-CoA hydratase / long-chain 3-hydroxyacyl-CoA dehydrogenase: Mtpalpha.
8. 3-Oxotetradecanoyl-CoA <=> Lauroyl-CoA + Acetyl-CoA. Lauroyl-CoA + Acetyl-CoA <=> CoA + 3-Oxotetradecanoyl-CoA (R03858, EC 2.3.1.16). Catalysed by acetyl-CoA acyltransferase 2: yip2; acetyl-CoA acyltransferase: Mtpbeta.
9. Lauroyl-CoA <=> 2-trans-Dodecenoyl-CoA. Lauroyl-CoA + FAD <=> 2-trans-Dodecenoyl-CoA + FADH2 (R03857, EC 1.3.3.6, 1.3.8.7). Catalysed by acyl-CoA oxidase: 125766203, Acox3, 125767963, 125767964, 125770015; acyl-CoA dehydrogenase: Mcad.
10. 2-trans-Dodecenoyl-CoA <=> (S)-3-Hydroxydodecanoyl-CoA. (S)-3-Hydroxydodecanoyl-CoA <=> 2-trans-Dodecenoyl-CoA + H2O (R04170, EC 4.2.1.17). Catalysed by enoyl-CoA hydratase: Echs1; enoyl-CoA hydratase / long-chain 3-hydroxyacyl-CoA dehydrogenase: Mtpalpha.
11. (S)-3-Hydroxydodecanoyl-CoA <=> 3-Oxododecanoyl-CoA. (S)-3-Hydroxydodecanoyl-CoA + NAD+ <=> 3-Oxododecanoyl-CoA + NADH + H+ (R04741, EC 1.1.1.211, 1.1.1.35). Catalysed by 3-hydroxyacyl-CoA dehydrogenase: 125770920; enoyl-CoA hydratase / long-chain 3-hydroxyacyl-CoA dehydrogenase: Mtpalpha.
12. 3-Oxododecanoyl-CoA <=> Decanoyl-CoA + Acetyl-CoA. Decanoyl-CoA + Acetyl-CoA <=> CoA + 3-Oxododecanoyl-CoA (R04742, EC 2.3.1.16). Catalysed by acetyl-CoA acyltransferase 2: yip2; acetyl-CoA acyltransferase: Mtpbeta.
13. Decanoyl-CoA <=> trans-Dec-2-enoyl-CoA. Decanoyl-CoA + FAD <=> trans-Dec-2-enoyl-CoA + FADH2 (R04754, EC 1.3.3.6, 1.3.8.7). Catalysed by acyl-CoA oxidase: 125766203, Acox3, 125767963, 125767964, 125770015; acyl-CoA dehydrogenase: Mcad.
14. trans-Dec-2-enoyl-CoA <=> (S)-Hydroxydecanoyl-CoA. (S)-Hydroxydecanoyl-CoA <=> trans-Dec-2-enoyl-CoA + H2O (R04744, EC 4.2.1.17). Catalysed by enoyl-CoA hydratase: Echs1; enoyl-CoA hydratase / long-chain 3-hydroxyacyl-CoA dehydrogenase: Mtpalpha.
15. (S)-Hydroxydecanoyl-CoA <=> 3-Oxodecanoyl-CoA. (S)-Hydroxydecanoyl-CoA + NAD+ <=> 3-Oxodecanoyl-CoA + NADH + H+ (R04743, EC 1.1.1.211, 1.1.1.35). Catalysed by 3-hydroxyacyl-CoA dehydrogenase: 125770920; enoyl-CoA hydratase / long-chain 3-hydroxyacyl-CoA dehydrogenase: Mtpalpha.
16. 3-Oxodecanoyl-CoA <=> Octanoyl-CoA + Acetyl-CoA. Octanoyl-CoA + Acetyl-CoA <=> CoA + 3-Oxodecanoyl-CoA (R03778, EC 2.3.1.16). Catalysed by acetyl-CoA acyltransferase 2: yip2; acetyl-CoA acyltransferase: Mtpbeta.
17. Octanoyl-CoA <=> trans-Oct-2-enoyl-CoA. Octanoyl-CoA + FAD <=> trans-Oct-2-enoyl-CoA + FADH2 (R03777, EC 1.3.3.6, 1.3.8.7). Catalysed by acyl-CoA oxidase: 125766203, Acox3, 125767963, 125767964, 125770015; acyl-CoA dehydrogenase: Mcad.
18. trans-Oct-2-enoyl-CoA <=> (S)-3-Hydroxyoctanoyl-CoA. (S)-3-Hydroxyoctanoyl-CoA <=> trans-Oct-2-enoyl-CoA + H2O (R04746, EC 4.2.1.17). Catalysed by enoyl-CoA hydratase: Echs1; enoyl-CoA hydratase / long-chain 3-hydroxyacyl-CoA dehydrogenase: Mtpalpha.
19. (S)-3-Hydroxyoctanoyl-CoA <=> 3-Oxooctanoyl-CoA. (S)-3-Hydroxyoctanoyl-CoA + NAD+ <=> 3-Oxooctanoyl-CoA + NADH + H+ (R04745, EC 1.1.1.211, 1.1.1.35). Catalysed by 3-hydroxyacyl-CoA dehydrogenase: 125770920; enoyl-CoA hydratase / long-chain 3-hydroxyacyl-CoA dehydrogenase: Mtpalpha.
20. 3-Oxooctanoyl-CoA <=> Hexanoyl-CoA + Acetyl-CoA. Hexanoyl-CoA + Acetyl-CoA <=> CoA + 3-Oxooctanoyl-CoA (R04747, EC 2.3.1.16). Catalysed by acetyl-CoA acyltransferase 2: yip2; acetyl-CoA acyltransferase: Mtpbeta.
21. Hexanoyl-CoA <=> trans-Hex-2-enoyl-CoA. Hexanoyl-CoA + FAD <=> trans-Hex-2-enoyl-CoA + FADH2 (R04751, EC 1.3.3.6, 1.3.8.1, 1.3.8.5, 1.3.8.7). Catalysed by acyl-CoA oxidase: 125766203, Acox3, 125767963, 125767964, 125770015; butyryl-CoA dehydrogenase: Arc42 (125761232), 125763760; acyl-CoA dehydrogenase: Mcad; short-chain 2-methylacyl-CoA dehydrogenase: 125761965.
22. trans-Hex-2-enoyl-CoA <=> (S)-Hydroxyhexanoyl-CoA. (S)-Hydroxyhexanoyl-CoA <=> trans-Hex-2-enoyl-CoA + H2O (R04749, EC 4.2.1.17). Catalysed by enoyl-CoA hydratase: Echs1; enoyl-CoA hydratase / long-chain 3-hydroxyacyl-CoA dehydrogenase: Mtpalpha.
23. (S)-Hydroxyhexanoyl-CoA <=> 3-Oxohexanoyl-CoA. (S)-Hydroxyhexanoyl-CoA + NAD+ <=> 3-Oxohexanoyl-CoA + NADH + H+ (R04748, EC 1.1.1.211, 1.1.1.35). Catalysed by 3-hydroxyacyl-CoA dehydrogenase: 125770920; enoyl-CoA hydratase / long-chain 3-hydroxyacyl-CoA dehydrogenase: Mtpalpha.
24. 3-Oxohexanoyl-CoA <=> Butanoyl-CoA + Acetyl-CoA. Acetyl-CoA + Butanoyl-CoA <=> CoA + 3-Oxohexanoyl-CoA (R01177, EC 2.3.1.16, 2.3.1.9). Catalysed by acetyl-CoA C-acetyltransferase: Acat2 (125760435), Acat1 (125771648); acetyl-CoA acyltransferase 2: yip2; acetyl-CoA acyltransferase: Mtpbeta.
25. Butanoyl-CoA <=> Crotonoyl-CoA. Butanoyl-CoA + FAD <=> FADH2 + Crotonoyl-CoA (R01175, EC 1.3.3.6, 1.3.8.1, 1.3.8.7). Catalysed by acyl-CoA oxidase: 125766203, Acox3, 125767963, 125767964, 125770015; butyryl-CoA dehydrogenase: Arc42, 125763760; acyl-CoA dehydrogenase: Mcad; short-chain 2-methylacyl-CoA dehydrogenase: 125761965.
26. Crotonoyl-CoA <=> (S)-3-Hydroxybutanoyl-CoA. (S)-3-Hydroxybutanoyl-CoA <=> Crotonoyl-CoA + H2O (R03026, EC 4.2.1.17). Catalysed by enoyl-CoA hydratase: Echs1; enoyl-CoA hydratase / long-chain 3-hydroxyacyl-CoA dehydrogenase: Mtpalpha.
27. (S)-3-Hydroxybutanoyl-CoA <=> Acetoacetyl-CoA. (S)-3-Hydroxybutanoyl-CoA + NAD+ <=> Acetoacetyl-CoA + NADH + H+ (R01975, EC 1.1.1.35). Catalysed by 3-hydroxyacyl-CoA dehydrogenase: 125770920.
28. Acetoacetyl-CoA <=> Acetyl-CoA. 2 Acetyl-CoA <=> CoA + Acetoacetyl-CoA (R00238, EC 2.3.1.16, 2.3.1.9). Catalysed by acetyl-CoA C-acetyltransferase: Acat2, Acat1; acetyl-CoA acyltransferase 2: yip2; acetyl-CoA acyltransferase: Mtpbeta.

Fatty acid elongation in mitochondria (module M00085, complete in this genome)
1. Acyl-CoA + Acetyl-CoA => 3-Oxoacyl-CoA. Acyl-CoA + Acetyl-CoA <=> CoA + 3-Oxoacyl-CoA (R00391, EC 2.3.1.16). Catalysed by acetyl-CoA acyltransferase 2: yip2; acetyl-CoA acyltransferase: Mtpbeta.
2. 3-Oxoacyl-CoA => (3S)-3-Hydroxyacyl-CoA. (3S)-3-Hydroxyacyl-CoA + NAD+ <=> 3-Oxoacyl-CoA + NADH + H+ (R01778, EC 1.1.1.211, 1.1.1.35). Catalysed by 3-hydroxyacyl-CoA dehydrogenase: 125770920; enoyl-CoA hydratase / long-chain 3-hydroxyacyl-CoA dehydrogenase: Mtpalpha.
3. (3S)-3-Hydroxyacyl-CoA => trans-2,3-Dehydroacyl-CoA. (3S)-3-Hydroxyacyl-CoA <=> trans-2,3-Dehydroacyl-CoA + H2O (R02685, EC 4.2.1.17). Catalysed by enoyl-CoA hydratase: Echs1; enoyl-CoA hydratase / long-chain 3-hydroxyacyl-CoA dehydrogenase: Mtpalpha.
4. trans-2,3-Dehydroacyl-CoA => Acyl-CoA. Acyl-CoA + NADP+ <=> trans-2,3-Dehydroacyl-CoA + NADPH + H+ (R07162, EC 1.3.1.38). Catalysed by mitochondrial enoyl-[acyl-carrier protein] reductase / trans-2-enoyl-CoA reductase: 125770224.
5. From the substrate of step 1: Butanoyl-CoA + Acetyl-CoA <=> 3-Oxohexanoyl-CoA. Reaction R01177 (Acat2, Acat1, yip2, Mtpbeta), as in step 24 of module M00087.
6. 3-Oxohexanoyl-CoA <=> (S)-Hydroxyhexanoyl-CoA. Reaction R04748 (125770920, Mtpalpha), as in step 23 of module M00087.
7. (S)-Hydroxyhexanoyl-CoA <=> trans-Hex-2-enoyl-CoA. Reaction R04749 (Echs1, Mtpalpha), as in step 22 of module M00087.
8. trans-Hex-2-enoyl-CoA <=> Hexanoyl-CoA. trans-Hex-2-enoyl-CoA + NADPH + H+ <=> Hexanoyl-CoA + NADP+ (R06985, EC 1.3.1.38). Catalysed by mitochondrial enoyl-[acyl-carrier protein] reductase / trans-2-enoyl-CoA reductase: 125770224.
9. Hexanoyl-CoA + Acetyl-CoA <=> 3-Oxooctanoyl-CoA. Reaction R04747 (yip2, Mtpbeta), as in step 20 of module M00087.
10. 3-Oxooctanoyl-CoA <=> (S)-3-Hydroxyoctanoyl-CoA. Reaction R04745 (125770920, Mtpalpha), as in step 19 of module M00087.
11. (S)-3-Hydroxyoctanoyl-CoA <=> trans-Oct-2-enoyl-CoA. Reaction R04746 (Echs1, Mtpalpha), as in step 18 of module M00087.
12. trans-Oct-2-enoyl-CoA <=> Octanoyl-CoA. Octanoyl-CoA + NADP+ <=> trans-Oct-2-enoyl-CoA + NADPH + H+ (R03776, EC 1.3.1.38). Catalysed by mitochondrial enoyl-[acyl-carrier protein] reductase / trans-2-enoyl-CoA reductase: 125770224.
13. Octanoyl-CoA + Acetyl-CoA <=> 3-Oxodecanoyl-CoA. Reaction R03778 (yip2, Mtpbeta), as in step 16 of module M00087.
14. 3-Oxodecanoyl-CoA <=> (S)-Hydroxydecanoyl-CoA. Reaction R04743 (125770920, Mtpalpha), as in step 15 of module M00087.
15. (S)-Hydroxydecanoyl-CoA <=> trans-Dec-2-enoyl-CoA. Reaction R04744 (Echs1, Mtpalpha), as in step 14 of module M00087.
16. trans-Dec-2-enoyl-CoA <=> Decanoyl-CoA. Decanoyl-CoA + NADP+ <=> trans-Dec-2-enoyl-CoA + NADPH + H+ (R04753, EC 1.3.1.38). Catalysed by mitochondrial enoyl-[acyl-carrier protein] reductase / trans-2-enoyl-CoA reductase: 125770224.
17. Decanoyl-CoA + Acetyl-CoA <=> 3-Oxododecanoyl-CoA. Reaction R04742 (yip2, Mtpbeta), as in step 12 of module M00087.
18. 3-Oxododecanoyl-CoA <=> (S)-3-Hydroxydodecanoyl-CoA. Reaction R04741 (125770920, Mtpalpha), as in step 11 of module M00087.
19. (S)-3-Hydroxydodecanoyl-CoA <=> 2-trans-Dodecenoyl-CoA. Reaction R04170 (Echs1, Mtpalpha), as in step 10 of module M00087.
20. 2-trans-Dodecenoyl-CoA <=> Lauroyl-CoA. Lauroyl-CoA + NADP+ <=> 2-trans-Dodecenoyl-CoA + NADPH + H+ (R03856, EC 1.3.1.38). Catalysed by mitochondrial enoyl-[acyl-carrier protein] reductase / trans-2-enoyl-CoA reductase: 125770224.
21. Lauroyl-CoA + Acetyl-CoA <=> 3-Oxotetradecanoyl-CoA. Reaction R03858 (yip2, Mtpbeta), as in step 8 of module M00087.
22. 3-Oxotetradecanoyl-CoA <=> (S)-3-Hydroxytetradecanoyl-CoA. Reaction R04739 (125770920, Mtpalpha), as in step 7 of module M00087.
23. (S)-3-Hydroxytetradecanoyl-CoA <=> trans-Tetradec-2-enoyl-CoA. Reaction R04740 (Echs1, Mtpalpha), as in step 6 of module M00087.
24. trans-Tetradec-2-enoyl-CoA <=> Tetradecanoyl-CoA. Tetradecanoyl-CoA + NADP+ <=> trans-Tetradec-2-enoyl-CoA + NADPH + H+ (R03989, EC 1.3.1.38). Catalysed by mitochondrial enoyl-[acyl-carrier protein] reductase / trans-2-enoyl-CoA reductase: 125770224.
25. Tetradecanoyl-CoA + Acetyl-CoA <=> 3-Oxopalmitoyl-CoA. Reaction R03991 (yip2, Mtpbeta), as in step 4 of module M00087.
26. 3-Oxopalmitoyl-CoA <=> (S)-3-Hydroxyhexadecanoyl-CoA. Reaction R04737 (125770920, Mtpalpha), as in step 3 of module M00087.
27. (S)-3-Hydroxyhexadecanoyl-CoA <=> trans-Hexadec-2-enoyl-CoA. Reaction R04738 (Echs1, Mtpalpha), as in step 2 of module M00087.
28. trans-Hexadec-2-enoyl-CoA <=> Palmitoyl-CoA. Palmitoyl-CoA + NADP+ <=> trans-Hexadec-2-enoyl-CoA + NADPH + H+ (R01278, EC 1.3.1.38). Catalysed by mitochondrial enoyl-[acyl-carrier protein] reductase / trans-2-enoyl-CoA reductase: 125770224.

N-glycan precursor biosynthesis (module M00055, complete in this genome)
1. Dolichyl phosphate <=> N-Acetyl-D-glucosaminyldiphosphodolichol. UDP-N-acetyl-alpha-D-glucosamine + Dolichyl phosphate <=> UMP + N-Acetyl-D-glucosaminyldiphosphodolichol (R05969, EC 2.7.8.15). Catalysed by UDP-N-acetylglucosamine--dolichyl-phosphate N-acetylglucosaminephosphotransferase: Alg7 (125762110).
2. N-Acetyl-D-glucosaminyldiphosphodolichol <=> N,N'-Chitobiosyldiphosphodolichol. UDP-N-acetyl-D-glucosamine + N-Acetyl-D-glucosaminyldiphosphodolichol <=> UDP + N,N'-Chitobiosyldiphosphodolichol (R05970, EC 2.4.1.141). Catalysed by beta-1,4-N-acetylglucosaminyltransferase: Alg13 (125766382); beta-1,4-N-acetylglucosaminyltransferase: Alg14 (125760658).
3. N,N'-Chitobiosyldiphosphodolichol <=> (GlcNAc)2 (Man)1 (PP-Dol)1. GDP-D-mannose + N,N'-Chitobiosyldiphosphodolichol <=> GDP + G00003 (R05972, EC 2.4.1.142). Catalysed by beta-1,4-mannosyltransferase: Alg1 (125761716).
4. (GlcNAc)2 (Man)1 (PP-Dol)1 <=> (GlcNAc)2 (Man)2 (PP-Dol)1. GDP-D-mannose + G00003 <=> GDP + G00004 (R05973, EC 2.4.1.132). Catalysed by alpha-1,3/alpha-1,6-mannosyltransferase: Alg2 (125761537).
5. (GlcNAc)2 (Man)2 (PP-Dol)1 <=> (GlcNAc)2 (Man)3 (PP-Dol)1. GDP-D-mannose + G00004 <=> GDP + G00005 (R06238, EC 2.4.1.257). Catalysed by alpha-1,3/alpha-1,6-mannosyltransferase: Alg2.
6. (GlcNAc)2 (Man)3 (PP-Dol)1 <=> (GlcNAc)2 (Man)4 (PP-Dol)1. G00005 + GDP-D-mannose <=> G10526 + GDP (R06127, EC 2.4.1.131). Catalysed by alpha-1,2-mannosyltransferase: Alg11 (125770854).
7. (GlcNAc)2 (Man)4 (PP-Dol)1 <=> (GlcNAc)2 (Man)5 (PP-Dol)1. G10526 + GDP-D-mannose <=> G00006 + GDP (R06128, EC 2.4.1.131). Catalysed by alpha-1,2-mannosyltransferase: Alg11.
8. (GlcNAc)2 (Man)5 (PP-Dol)1 <=> (GlcNAc)2 (Man)6 (PP-Dol)1. Dolichyl phosphate D-mannose + G00006 <=> Dolichyl phosphate + G10595 (R06258, EC 2.4.1.258). Catalysed by alpha-1,3-mannosyltransferase: Alg3 (125770663).
9. (GlcNAc)2 (Man)6 (PP-Dol)1 <=> (GlcNAc)2 (Man)7 (PP-Dol)1. Dolichyl phosphate D-mannose + G10595 <=> Dolichyl phosphate + G10596 (R06259, EC 2.4.1.259). Catalysed by alpha-1,2-mannosyltransferase: Alg9 (125763251).
10. (GlcNAc)2 (Man)7 (PP-Dol)1 <=> (GlcNAc)2 (Man)8 (PP-Dol)1. Dolichyl phosphate D-mannose + G10596 <=> Dolichyl phosphate + G10597 (R06260, EC 2.4.1.260). Catalysed by alpha-1,6-mannosyltransferase: Alg12 (125763089).
11. (GlcNAc)2 (Man)8 (PP-Dol)1 <=> (GlcNAc)2 (Man)9 (PP-Dol)1. Dolichyl phosphate D-mannose + G10597 <=> Dolichyl phosphate + G00007 (R06261, EC 2.4.1.261). Catalysed by alpha-1,2-mannosyltransferase: Alg9.
12. From the substrate of step 1: Dolichyl phosphate <=> Dolichyl beta-D-glucosyl phosphate. UDP-glucose + Dolichyl phosphate <=> UDP + Dolichyl beta-D-glucosyl phosphate (R01005, EC 2.4.1.117). Catalysed by dolichyl-phosphate beta-glucosyltransferase: wol (125775173).
13. Dolichyl beta-D-glucosyl phosphate + (GlcNAc)2 (Man)9 (PP-Dol)1 <=> (Glc)1 (GlcNAc)2 (Man)9 (PP-Dol)1. Dolichyl D-glucosyl phosphate + G00007 <=> Dolichyl phosphate + G10598 (R06262, EC 2.4.1.267). Catalysed by alpha-1,3-glucosyltransferase: gny (125764493).
14. (Glc)1 (GlcNAc)2 (Man)9 (PP-Dol)1 <=> (Glc)2 (GlcNAc)2 (Man)9 (PP-Dol)1. Dolichyl D-glucosyl phosphate + G10598 <=> Dolichyl phosphate + G10599 (R06263, EC 2.4.1.265). Catalysed by alpha-1,3-glucosyltransferase: xit (125765873).
15. (Glc)2 (GlcNAc)2 (Man)9 (PP-Dol)1 <=> (Glc)3 (GlcNAc)2 (Man)9 (PP-Dol)1. Dolichyl D-glucosyl phosphate + G10599 <=> Dolichyl phosphate + G00008 (R06264, EC 2.4.1.256). Catalysed by alpha-1,2-glucosyltransferase: Alg10 (125765070).

Citrate cycle (TCA cycle, Krebs cycle) (module M00009, complete in this genome)
1. Acetyl-CoA + Oxaloacetate <=> Citrate. Citrate + CoA <=> Acetyl-CoA + H2O + Oxaloacetate (R00351, EC 2.3.3.1). Catalysed by citrate synthase: kdn (125768388).
2. Citrate <=> Isocitrate. Citrate <=> cis-Aconitate + H2O (R01325, EC 4.2.1.3). Catalysed by aconitate hydratase: 125763410, 125771281. Then: Isocitrate <=> cis-Aconitate + H2O (R01900, EC 4.2.1.3). Catalysed by aconitate hydratase: 125763410, 125771281. Alternatively: Citrate <=> Isocitrate (R01324, EC 4.2.1.3). Catalysed by aconitate hydratase: 125763410, 125771281.
3. Isocitrate <=> 2-Oxoglutarate. Isocitrate + NADP+ <=> Oxalosuccinate + NADPH + H+ (R01899, EC 1.1.1.42). Catalysed by isocitrate dehydrogenase: 125763858, Idh (125767662). Then: Oxalosuccinate <=> 2-Oxoglutarate + CO2 (R00268, EC 1.1.1.42). Catalysed by isocitrate dehydrogenase: 125763858, Idh. Alternatively: Isocitrate + NADP+ <=> 2-Oxoglutarate + CO2 + NADPH + H+ (R00267, EC 1.1.1.42). Catalysed by isocitrate dehydrogenase: 125763858, Idh. Alternatively: Isocitrate + NAD+ <=> 2-Oxoglutarate + CO2 + NADH + H+ (R00709, EC 1.1.1.41). Catalysed by isocitrate dehydrogenase (NAD+): Idh3b (125761812), Idh3g (125765953), Idh3a (125774716).
4. 2-Oxoglutarate + Enzyme N6-(lipoyl)lysine => [Dihydrolipoyllysine-residue succinyltransferase] S-succinyldihydrolipoyllysine. 2-Oxoglutarate + Thiamin diphosphate <=> 3-Carboxy-1-hydroxypropyl-ThPP + CO2 (R00621, EC 1.2.4.2). Catalysed by 2-oxoglutarate dehydrogenase E1 component: 125771944. Then: 3-Carboxy-1-hydroxypropyl-ThPP + Enzyme N6-(lipoyl)lysine <=> [Dihydrolipoyllysine-residue succinyltransferase] S-succinyldihydrolipoyllysine + Thiamin diphosphate (R03316, EC 1.2.4.2). Catalysed by 2-oxoglutarate dehydrogenase E1 component: 125771944. Alternatively: 2-Oxoglutarate + Enzyme N6-(lipoyl)lysine <=> [Dihydrolipoyllysine-residue succinyltransferase] S-succinyldihydrolipoyllysine + CO2 (R01700, EC 1.2.4.2). Catalysed by 2-oxoglutarate dehydrogenase E1 component: 125771944.
5. [Dihydrolipoyllysine-residue succinyltransferase] S-succinyldihydrolipoyllysine => Succinyl-CoA + Enzyme N6-(dihydrolipoyl)lysine. Succinyl-CoA + Enzyme N6-(dihydrolipoyl)lysine <=> CoA + [Dihydrolipoyllysine-residue succinyltransferase] S-succinyldihydrolipoyllysine (R02570, EC 2.3.1.61). Catalysed by 2-oxoglutarate dehydrogenase E2 component (dihydrolipoamide succinyltransferase): 125765047.
6. Enzyme N6-(dihydrolipoyl)lysine <=> Enzyme N6-(lipoyl)lysine. Enzyme N6-(dihydrolipoyl)lysine + NAD+ <=> Enzyme N6-(lipoyl)lysine + NADH + H+ (R07618, EC 1.8.1.4). Catalysed by dihydrolipoyl dehydrogenase: 125767405.
7. Succinyl-CoA <=> Succinate. GTP + Succinate + CoA <=> GDP + Orthophosphate + Succinyl-CoA (R00432, EC 6.2.1.4). Catalysed by succinyl-CoA synthetase alpha subunit: 125760438; succinyl-CoA synthetase beta subunit: ScsbetaG (125760805), ScsbetaA (125769592). Alternatively: ITP + Succinate + CoA <=> IDP + Orthophosphate + Succinyl-CoA (R00727, EC 6.2.1.4). Catalysed by succinyl-CoA synthetase alpha subunit: 125760438; succinyl-CoA synthetase beta subunit: ScsbetaG, ScsbetaA.
8. Succinate <=> Fumarate. Quinone + Succinate <=> Hydroquinone + Fumarate (R02164, EC 1.3.5.1). Catalysed by succinate dehydrogenase (ubiquinone) flavoprotein subunit: SdhA (125772350); succinate dehydrogenase (ubiquinone) iron-sulfur subunit: SdhB (125771334); succinate dehydrogenase (ubiquinone) cytochrome b560 subunit: 125771923; succinate dehydrogenase (ubiquinone) membrane anchor subunit: SdhD (125765891).
9. Fumarate <=> (S)-Malate. (S)-Malate <=> Fumarate + H2O (R01082, EC 4.2.1.2). Catalysed by fumarate hydratase, class II: 125760903.
10. (S)-Malate <=> Oxaloacetate. (S)-Malate + NAD+ <=> Oxaloacetate + NADH + H+ (R00342, EC 1.1.1.37). Catalysed by malate dehydrogenase: Mdh1 (125763520); malate dehydrogenase: Mdh2 (125760920).

Pentose phosphate pathway (Pentose phosphate cycle) (module M00004, complete in this genome)
1. beta-D-Glucose 6-phosphate <=> D-Glucono-1,5-lactone 6-phosphate. beta-D-Glucose 6-phosphate + NADP+ <=> D-Glucono-1,5-lactone 6-phosphate + NADPH + H+ (R02736, EC 1.1.1.363, 1.1.1.49). Catalysed by glucose-6-phosphate 1-dehydrogenase: Zw (125767020). Alternatively: beta-D-Glucose 6-phosphate + NAD+ <=> D-Glucono-1,5-lactone 6-phosphate + NADH + H+ (R10907, EC 1.1.1.363). Catalysed by glucose-6-phosphate 1-dehydrogenase: Zw.
2. D-Glucono-1,5-lactone 6-phosphate <=> 6-Phospho-D-gluconate. D-Glucono-1,5-lactone 6-phosphate + H2O <=> 6-Phospho-D-gluconate (R02035, EC 3.1.1.31). Catalysed by 6-phosphogluconolactonase: 125767081.
3. 6-Phospho-D-gluconate <=> D-Ribulose 5-phosphate. 6-Phospho-D-gluconate + NADP+ <=> D-Ribulose 5-phosphate + CO2 + NADPH + H+ (R01528, EC 1.1.1.44). Catalysed by 6-phosphogluconate dehydrogenase: Pgd (125761282). Alternatively: 6-Phospho-D-gluconate + NAD+ <=> D-Ribulose 5-phosphate + CO2 + NADH + H+ (R10221, EC 1.1.1.343). Catalysed by 6-phosphogluconate dehydrogenase: Pgd.
4. D-Ribulose 5-phosphate <=> D-Xylulose 5-phosphate (R01529, EC 5.1.3.1). Catalysed by ribulose-phosphate 3-epimerase: Rpe (125768911).
5. From the product of step 3: D-Ribulose 5-phosphate <=> D-Ribose 5-phosphate. D-Ribose 5-phosphate <=> D-Ribulose 5-phosphate (R01056, EC 5.3.1.6). Catalysed by ribose 5-phosphate isomerase A: Rpi (125767503).
6. D-Ribose 5-phosphate + D-Xylulose 5-phosphate <=> Sedoheptulose 7-phosphate + D-Glyceraldehyde 3-phosphate. Sedoheptulose 7-phosphate + D-Glyceraldehyde 3-phosphate <=> D-Ribose 5-phosphate + D-Xylulose 5-phosphate (R01641, EC 2.2.1.1). Catalysed by transketolase: 125768502.
